anteiso-branched-chain fatty acid biosynthesis in an organism or community that the file does not name
Subsystem of filtered-Reactions.tbl (DriesClose/Validation-PaRMMoSaHN), a genome-scale metabolic model of an organism or community that the file does not name. It holds 24 reactions and 6 genes.

1. L-Leucine:2-oxoglutarate aminotransferase (rxn00806_c0), EC 2.6.1.42
   2-Oxoglutarate + L-Leucine <-> L-Glutamate + 4MOP  (cytosol)
   Genes: HFBJIN_05660

2. L-Valine:2-oxoglutarate aminotransferase (rxn00903_c0), EC 2.6.1.42
   2-Oxoglutarate + L-Valine <-> L-Glutamate + 3-Methyl-2-oxobutanoate  (cytosol)
   Genes: HFBJIN_05660

3. L-Isoleucine:2-oxoglutarate aminotransferase (rxn01575_c0), EC 2.6.1.42
   2-Oxoglutarate + L-Isoleucine <-> L-Glutamate + 3MOP  (cytosol)
   Genes: HFBJIN_05660

4. Butyryl-[acyl-carrier protein]:malonyl-CoA C-acyltransferase(decarboxylating, oxoacyl- and enoyl-reducing) (rxn05322_c0), EC 1.3.1.9
   H+ + NADH + But-2-enoyl-[acyl-carrier protein] -> NAD + Butyryl-ACP  (cytosol)
   Genes: HFBJIN_10850 or HFBJIN_10905

5. butyryl-[acyl-carrier protein]:malonyl-[acyl-carrier-protein] C-acyltransferase (decarboxylating) (rxn05346_c0), EC 2.3.1.179, 2.3.1.41
   H+ + Butyryl-ACP + Malonyl-acyl-carrierprotein- -> CO2 + 3-Oxohexanoyl-[acp] + ACP  (cytosol)
   Genes: HFBJIN_05810 or HFBJIN_05830 or HFBJIN_10905 or HFBJIN_20365

6. Tetradecanoyl-[acyl-carrier protein]:malonyl-CoA C-acyltransferase(decarboxylating, oxoacyl- and enoyl-reducing) (rxn05323_c0), EC 1.3.1.9
   H+ + NADH + (2E)-Tetradecenoyl-[acp] -> NAD + Myristoyl-ACP  (cytosol)
   Genes: HFBJIN_10850 or HFBJIN_10905

7. Tetradecanoyl-[acyl-carrier protein]:malonyl-[acyl-carrier-protein] C-acyltransferase (decarboxylating) (rxn05344_c0), EC 2.3.1.179, 2.3.1.41
   H+ + Myristoyl-ACP + Malonyl-acyl-carrierprotein- -> CO2 + 3-oxohexadecanoyl-acp + ACP  (cytosol)
   Genes: HFBJIN_05810 or HFBJIN_05830 or HFBJIN_10905 or HFBJIN_20365

8. Dodecanoyl-[acyl-carrier protein]:malonyl-CoA C-acyltransferase(decarboxylating, oxoacyl- and enoyl-reducing) (rxn05324_c0), EC 1.3.1.9
   H+ + NADH + (2E)-Dodecenoyl-[acp] -> NAD + Dodecanoyl-ACP  (cytosol)
   Genes: HFBJIN_10850 or HFBJIN_10905

9. dodecanoyl-[acyl-carrier-protein]:malonyl-[acyl-carrier-protein] C-acyltransferase (decarboxylating) (rxn05345_c0), EC 2.3.1.179, 2.3.1.41
   H+ + Dodecanoyl-ACP + Malonyl-acyl-carrierprotein- -> CO2 + 3-oxotetradecanoyl-acp + ACP  (cytosol)
   Genes: HFBJIN_05810 or HFBJIN_05830 or HFBJIN_10905 or HFBJIN_20365

10. Octanoyl-[acyl-carrier protein]:malonyl-CoA C-acyltransferase(decarboxylating, oxoacyl- and enoyl-reducing) (rxn05325_c0), EC 1.3.1.9
   H+ + NADH + (2E)-Octenoyl-[acp] -> NAD + Octanoyl-ACP  (cytosol)
   Genes: HFBJIN_10850 or HFBJIN_10905

11. Octanoyl-[acyl-carrier protein]:malonyl-[acyl-carrier-protein] C-acyltransferase (decarboxylating) (rxn05343_c0), EC 2.3.1.179, 2.3.1.41
   H+ + Octanoyl-ACP + Malonyl-acyl-carrierprotein- -> CO2 + 3-oxodecanoyl-acp + ACP  (cytosol)
   Genes: HFBJIN_05810 or HFBJIN_05830 or HFBJIN_10905 or HFBJIN_20365

12. Hexanoyl-[acyl-carrier protein]:malonyl-CoA C-acyltransferase(decarboxylating, oxoacyl- and enoyl-reducing) (rxn05326_c0), EC 1.3.1.9
   H+ + NADH + (2E)-Hexenoyl-[acp] -> NAD + Hexanoyl-ACP  (cytosol)
   Genes: HFBJIN_10850 or HFBJIN_10905

13. hexanoyl-[acyl-carrier protein]:malonyl-[acyl-carrier-protein] C-acyltransferase (decarboxylating) (rxn05350_c0), EC 2.3.1.179, 2.3.1.41
   H+ + Hexanoyl-ACP + Malonyl-acyl-carrierprotein- -> CO2 + 3-oxooctanoyl-acp + ACP  (cytosol)
   Genes: HFBJIN_05810 or HFBJIN_05830 or HFBJIN_10905 or HFBJIN_20365

14. Decanoyl-[acyl-carrier protein]:malonyl-CoA C-acyltransferase(decarboxylating, oxoacyl- and enoyl-reducing) (rxn05327_c0), EC 1.3.1.9
   H+ + NADH + (2E)-Decenoyl-[acp] -> NAD + Decanoyl-ACP  (cytosol)
   Genes: HFBJIN_10850 or HFBJIN_10905

15. Decanoyl-[acyl-carrier protein]:malonyl-[acyl-carrier-protein] C-acyltransferase (decarboxylating) (rxn05348_c0), EC 2.3.1.179, 2.3.1.41
   H+ + Decanoyl-ACP + Malonyl-acyl-carrierprotein- -> CO2 + 3-oxododecanoyl-acp + ACP  (cytosol)
   Genes: HFBJIN_05810 or HFBJIN_05830 or HFBJIN_10905 or HFBJIN_20365

16. Hexadecanoyl-[acyl-carrier protein]:malonyl-CoA C-acyltransferase(decarboxylating, oxoacyl- and enoyl-reducing) (rxn05328_c0), EC 1.3.1.9
   H+ + NADH + (2E)-Hexadecenoyl-[acp] -> NAD + hexadecanoyl-acp  (cytosol)
   Genes: HFBJIN_10850 or HFBJIN_10905

17. Acyl-[acyl-carrier-protein]:malonyl-[acyl-carrier-protein] C-acyltransferase (decarboxylating) (rxn05347_c0), EC 2.3.1.179, 2.3.1.41
   H+ + Malonyl-acyl-carrierprotein- + Acetyl-ACP -> CO2 + Acetoacetyl-ACP + ACP  (cytosol)
   Genes: HFBJIN_05810 or HFBJIN_05830 or HFBJIN_10905 or HFBJIN_20365

18. acyl-[acyl-carrier-protein]:NAD+ oxidoreductase (rxn05994_c0), EC 1.3.1.9
   H+ + NADH + trans-2,3-Dehydroacyl-[acyl-carrier protein] -> NAD + Acyl-[acyl-carrier protein]  (cytosol)
   Genes: HFBJIN_10850

19. rxn07579 (rxn07579_c0), EC 1.3.1.9
   H+ + NADH + (2E)-Octadecenoyl-[acp] -> NAD + Stearoyl-[acyl-carrier protein]  (cytosol)
   Genes: HFBJIN_10850

20. enoyl-[acyl-carrier-protein] reductase (NADH) (n-C12:1) (rxn08386_c0), EC 1.3.1.9
   H+ + NADH + trans-3-cis-5-dodecenoyl-[acyl-carrier protein] <-> NAD + cis-dodec-5-enoyl-[acyl-carrier protein]  (cytosol)
   Genes: HFBJIN_10850

21. enoyl-[acyl-carrier-protein] reductase (NADH) (n-C14:1) (rxn08390_c0), EC 1.3.1.9
   H+ + NADH + trans-3-cis-7-myristoleoyl-[acyl-carrier protein] <-> NAD + Tetradecenoyl-ACP  (cytosol)
   Genes: HFBJIN_10850

22. trans hexadecenoyl-[acp] reductase (rxn08392_c0), EC 1.3.1.9
   H+ + NADH + (2E)-Hexadecenoyl-[acp] -> NAD + Palmitoyl-ACP  (cytosol)
   Genes: HFBJIN_10850

23. enoyl-[acyl-carrier-protein] reductase (NADH) (n-C16:1) (rxn08394_c0), EC 1.3.1.9
   H+ + NADH + trans-3-cis-9-palmitoleoyl-[acyl-carrier protein] <-> NAD + Hexadecenoyl-ACP  (cytosol)
   Genes: HFBJIN_10850

24. enoyl-[acyl-carrier-protein] reductase (NADH) (n-C18:1) (rxn08398_c0), EC 1.3.1.9
   H+ + NADH + trans-3-cis-11-vacceoyl-[acyl-carrier protein] <-> NAD + Octadecenoyl-ACP  (cytosol)
   Genes: HFBJIN_10850